One carbon pool by folate in Salmonella heidelberg (strain SL476)
Subsystem of Path2Models BMID000000141208, a genome-scale metabolic model of Salmonella heidelberg (strain SL476). It holds 27 reactions and 26 genes.
The model assigns no subsystems; reactions are grouped by the KEGG pathway of their KEGG reaction, so a group may be only a fragment of its pathway. Arrows are two-way because the pipeline did not curate directions.

1. 5,10-Methylenetetrahydrofolate:dUMP C-methyltransferase (MNXR5095_i), EC 2.1.1.45
   (6R)-5,10-methylenetetrahydrofolate + dUMP ⇌ dTMP + dihydrofolate(2-)  (intracellular)
   Genes: SeHA_C3214 or SeHA_C4706 or MetaCyc_GH9O_3723_MONOMER

2. 5,6,7,8-tetrahydrofolate:NAD+ oxidoreductase (MNXR14705_i), EC 1.5.1.3
   H(+) + NADH(2-) + dihydrofolate(2-) ⇌ (6S)-5,6,7,8-tetrahydrofolate + NAD(+)  (intracellular)
   Genes: SeHA_C0093

3. dihydrofolate:NAD+ oxidoreductase (MNXR14999_i), EC 1.5.1.3
   H(+) + NADH(2-) + folate ⇌ dihydrofolate(2-) + NAD(+)  (intracellular)
   Genes: SeHA_C0093

4. 5,6,7,8-tetrahydrofolate:NADP+ oxidoreductase (MNXR1561_i), EC 1.5.1.3
   H(+) + dihydrofolate(2-) + NADPH ⇌ NADP(+) + (6S)-5,6,7,8-tetrahydrofolate  (intracellular)
   Genes: SeHA_C0093 or MetaCyc_GH9O_111_MONOMER

5. dihydrofolate:NADP+ oxidoreductase (MNXR2269_i), EC 1.5.1.3
   H(+) + NADPH + folate ⇌ dihydrofolate(2-) + NADP(+)  (intracellular)
   Genes: SeHA_C0093

6. 5-methyltetrahydrofolate:NADP+ oxidoreductase (MNXR3645_i), EC 1.5.1.20, 1.7.99.5
   H(+) + (6R)-5,10-methylenetetrahydrofolate + NADPH ⇌ 5-methyltetrahydrofolate(2-) + NADP(+)  (intracellular)
   Genes: SeHA_C4440

7. 5-Methyltetrahydrofolate:L-homocysteine S-methyltransferase (MNXR3495_i), EC 2.1.1.13, 2.1.1.14
   L-methionine zwitterion + (6S)-5,6,7,8-tetrahydrofolate ⇌ homocysteine zwitterion + 5-methyltetrahydrofolate(2-)  (intracellular)
   Genes: SeHA_C4523 or SeHA_C4291 or MetaCyc_GH9O_5171_MONOMER

8. 5-methyltetrahydrofolate:NAD+ oxidoreductase (MNXR3644_i), EC 1.5.1.20
   H(+) + NADH(2-) + (6R)-5,10-methylenetetrahydrofolate ⇌ 5-methyltetrahydrofolate(2-) + NAD(+)  (intracellular)
   Genes: SeHA_C4440 or MetaCyc_GH9O_5077_MONOMER

9. 5-methyltetrahydrofolate:ferredoxin oxidoreductase (MNXR8683_i), EC 1.5.7.1
   2 H(+) + 2 reduced ferredoxin + (6R)-5,10-methylenetetrahydrofolate ⇌ 2 oxidized ferredoxin + 5-methyltetrahydrofolate(2-)  (intracellular)
   Genes: SeHA_C4440 or MetaCyc_GH9O_5077_MONOMER

10. Trimethylsulfonium:tetrahydrofolate N-methyltransferase (MNXR15078_i), EC 2.1.1.19
   H(+) + 5-methyltetrahydrofolate(2-) + dimethyl sulfide ⇌ trimethylsulfonium + (6S)-5,6,7,8-tetrahydrofolate  (intracellular)

11. 10-Formyltetrahydrofolate:5'-phosphoribosylglycinamide formyltransferase (MNXR2551_i), EC 2.1.2.2
   H(+) + N(2)-formyl-N(1)-(5-phospho-D-ribosyl)glycinamide(2-) + (6S)-5,6,7,8-tetrahydrofolate ⇌ 10-formyltetrahydrofolate(2-) + N(1)-(5-phospho-D-ribosyl)glycinamide(1-)  (intracellular)
   Genes: SeHA_C2097 or SeHA_C2760 or SeHA_C4507 or MetaCyc_GH9O_442_MONOMER

12. 10-Formyltetrahydrofolate:5'-phosphoribosyl-5-amino-4-imidazolecarboxamide formyltransferase (MNXR588_i), EC 2.1.2.3
   10-formyltetrahydrofolate(2-) + 5-amino-1-(5-phospho-D-ribosyl)imidazole-4-carboxamide(2-) ⇌ 5-formamido-1-(5-phospho-D-ribosyl)imidazole-4-carboxamide(2-) + (6S)-5,6,7,8-tetrahydrofolate  (intracellular)
   Genes: SeHA_C4507 or SeHA_C2097 or SeHA_C2760 or MetaCyc_GH9O_5155_MONOMER

13. 5,10-Methylenetetrahydrofolate:glycine hydroxymethyltransferase (MNXR2619_i), EC 2.1.2.1
   (6R)-5,10-methylenetetrahydrofolate + H2O + glycine ⇌ L-serine + (6S)-5,6,7,8-tetrahydrofolate  (intracellular)
   Genes: SeHA_C2817 or SeHA_C3287 or MetaCyc_GH9O_373_MONOMER or MetaCyc_GH9O_2587_MONOMER

14. S-aminomethyldihydrolipoylprotein:(6S)-tetrahydrofolate aminomethyltransferase (ammonia-forming) (MNXR55550_i), EC 2.1.2.10
   NH4(+) + dihydrolipoylprotein + (6R)-5,10-methylenetetrahydrofolate ⇌ (6S)-5,6,7,8-tetrahydrofolate + S(8)-aminomethyldihydrolipoylprotein  (intracellular)
   Genes: SeHA_C3287 or SeHA_C2817

15. 10-Formyltetrahydrofolate amidohydrolase (MNXR2317_i), EC 3.5.1.10
   H2O + 10-formyltetrahydrofolate(2-) ⇌ H(+) + formate + (6S)-5,6,7,8-tetrahydrofolate  (intracellular)
   Genes: SeHA_C1946 or MetaCyc_GH9O_1482_MONOMER

16. Formate:tetrahydrofolate ligase (ADP-forming) (MNXR2319_i), EC 3.5.4.9, 6.3.4.3
   ATP + formate + (6S)-5,6,7,8-tetrahydrofolate ⇌ 10-formyltetrahydrofolate(2-) + ADP + phosphate  (intracellular)
   Genes: SeHA_C2097 or SeHA_C2760 or SeHA_C4507 or MetaCyc_GH9O_3015_MONOMER

17. 5,10-Methenyltetrahydrofolate 5-hydrolase (decyclizing) (MNXR3641_i), EC 3.5.4.9, 6.3.4.3
   H2O + (6R)-5,10-methenyltetrahydrofolate ⇌ H(+) + 10-formyltetrahydrofolate(2-)  (intracellular)
   Genes: SeHA_C0650 or MetaCyc_GH9O_3015_MONOMER

18. 10-Formyltetrahydrofolate:L-methionyl-tRNA N-formyltransferase (MNXR55425_i), EC 2.1.2.9
   (6S)-5,6,7,8-tetrahydrofolate + N-formylmethionyl-tRNA(fMet) ⇌ 10-formyltetrahydrofolate(2-) + Met-tRNA(Met)  (intracellular)
   Genes: SeHA_C3711

19. R04326 (MNXR15637_i), EC 2.1.2.2
   H2O + N(1)-(5-phospho-D-ribosyl)glycinamide(1-) + (6R)-5,10-methenyltetrahydrofolate ⇌ 2 H(+) + N(2)-formyl-N(1)-(5-phospho-D-ribosyl)glycinamide(2-) + (6S)-5,6,7,8-tetrahydrofolate  (intracellular)
   Genes: SeHA_C2097 or SeHA_C2760

20. 5,6,7,8-tetrahydrofolate:NAD+ oxidoreductase (MNXR14706_i), EC 1.5.1.3
   2 H(+) + 2 NADH(2-) + folate ⇌ (6S)-5,6,7,8-tetrahydrofolate + 2 NAD(+)  (intracellular)
   Genes: SeHA_C0093

21. 5,10-methylenetetrahydrofolate:NAD+ oxidoreductase (MNXR3643_i), EC 1.5.1.15, 1.5.1.5
   (6R)-5,10-methylenetetrahydrofolate + NAD(+) ⇌ NADH(2-) + (6R)-5,10-methenyltetrahydrofolate  (intracellular)
   Genes: SeHA_C0650 or MetaCyc_GH9O_3015_MONOMER

22. 5,10-methylenetetrahydrofolate:NADP+ oxidoreductase (MNXR3642_i), EC 1.5.1.5
   (6R)-5,10-methylenetetrahydrofolate + NADP(+) ⇌ (6R)-5,10-methenyltetrahydrofolate + NADPH  (intracellular)
   Genes: SeHA_C0650 or MetaCyc_GH9O_3015_MONOMER

23. 5-Formyltetrahydrofolate cyclo-ligase (ADP-forming) (MNXR55443_i), EC 6.3.3.2
   H(+) + ATP + 5-Formyltetrahydrofolate ⇌ H(+) + (6R)-5,10-methenyltetrahydrofolate + ADP + phosphate  (intracellular)
   Genes: SeHA_C3295

24. S-Aminomethyldihydrolipoylprotein:(6S)-tetrahydrofolate aminomethyltransferase (ammonia-forming) (MNXR55428_i), EC 2.1.2.10
   H2O + (6R)-5,10-methenyltetrahydrofolate ⇌ H(+) + 5-Formyltetrahydrofolate  (intracellular)
   Genes: SeHA_C3287

25. 5,6,7,8-tetrahydrofolate:NADP+ oxidoreductase (MNXR14707_i), EC 1.5.1.3
   2 H(+) + 2 NADPH + folate ⇌ 2 NADP(+) + (6S)-5,6,7,8-tetrahydrofolate  (intracellular)
   Genes: SeHA_C0093

26. 5-Formiminotetrahydrofolate:L-glutamate N-formiminotransferase (MNXR32839_i), EC 2.1.2.5, 4.3.1.4
   L-glutamate + 5-formimidoyltetrahydrofolate(2-) ⇌ N-formimidoyl-L-glutamate(1-) + (6S)-5,6,7,8-tetrahydrofolate  (intracellular)
   Genes: SeHA_C0915

27. 5,10-Methylenetetrahydrofolate:D-alanine 2-hydroxymethyltransferase (MNXR14750_i), EC 2.1.2.7
   D-alanine zwitterion + (6R)-5,10-methylenetetrahydrofolate + H2O ⇌ 2-methylserine zwitterion + (6S)-5,6,7,8-tetrahydrofolate  (intracellular)
   Genes: SeHA_C2817 or SeHA_C3287

Genes: SeHA_C2097, SeHA_C2760, SeHA_C4507, MetaCyc_GH9O_442_MONOMER, MetaCyc_GH9O_5155_MONOMER, SeHA_C3214, SeHA_C4706, MetaCyc_GH9O_3723_MONOMER, SeHA_C2817, SeHA_C3287, MetaCyc_GH9O_373_MONOMER, MetaCyc_GH9O_2587_MONOMER, SeHA_C4523, SeHA_C4291, MetaCyc_GH9O_5171_MONOMER, SeHA_C1946, MetaCyc_GH9O_1482_MONOMER, SeHA_C0093, MetaCyc_GH9O_111_MONOMER, SeHA_C4440, MetaCyc_GH9O_5077_MONOMER, SeHA_C0650, MetaCyc_GH9O_3015_MONOMER, SeHA_C3295, SeHA_C3711, SeHA_C0915